Mada106 (Talon-Jost/SynCom): fatty acid beta-oxidation (peroxisome, yeast)
Organism: an organism or community that the file does not name
24 reactions and 4 genes.

- CoA + 3-Oxoadipyl-CoA => Acetyl-CoA + Succinyl-CoA in the cytosol. Succinyl-CoA:acetyl-CoA C-acyltransferase (EC 2.3.1.9, 2.3.1.16), encoded by gnl_DSMZ_unitig_0_quiver_consensus_1456255_1457514 or gnl_DSMZ_unitig_0_quiver_consensus_2229361_2230407.
- Acetyl-CoA + Propionyl-CoA <=> CoA + 2-Methylacetoacetyl-CoA in the cytosol. acetyl-CoA:propanoyl-CoA 2-C-acetyltransferase (EC 2.3.1.9, 2.3.1.16), encoded by gnl_DSMZ_unitig_0_quiver_consensus_1456255_1457514 or gnl_DSMZ_unitig_0_quiver_consensus_2229361_2230407.
- Acetyl-CoA + Butyryl-CoA <=> CoA + 3-Oxohexanoyl-CoA in the cytosol. butanoyl-CoA:acetyl-CoA C-butanoyltransferase (EC 2.3.1.9, 2.3.1.16), encoded by gnl_DSMZ_unitig_0_quiver_consensus_1456255_1457514 or gnl_DSMZ_unitig_0_quiver_consensus_2229361_2230407.
- Acetyl-CoA + Octanoyl-CoA <=> CoA + 3-Oxodecanoyl-CoA in the cytosol. Octanoyl-CoA:acetyl-CoA C-acyltransferase (EC 2.3.1.9, 2.3.1.16), encoded by gnl_DSMZ_unitig_0_quiver_consensus_1456255_1457514 or gnl_DSMZ_unitig_0_quiver_consensus_2229361_2230407.
- Acetyl-CoA + Myristoyl-CoA <=> CoA + 3-Oxopalmitoyl-CoA in the cytosol. myristoyl-CoA:acetylCoA C-myristoyltransferase (EC 2.3.1.9, 2.3.1.16), encoded by gnl_DSMZ_unitig_0_quiver_consensus_1456255_1457514 or gnl_DSMZ_unitig_0_quiver_consensus_2229361_2230407.
- Acetyl-CoA + Decanoyl-CoA <=> CoA + 3-Oxododecanoyl-CoA in the cytosol. Decanoyl-CoA:acetyl-CoA C-acyltransferase (EC 2.3.1.9, 2.3.1.16), encoded by gnl_DSMZ_unitig_0_quiver_consensus_1456255_1457514 or gnl_DSMZ_unitig_0_quiver_consensus_2229361_2230407.
- Acetyl-CoA + Hexanoyl-CoA <=> CoA + 3-Oxooctanoyl-CoA in the cytosol. Hexanoyl-CoA:acetyl-CoA C-acyltransferase (EC 2.3.1.9, 2.3.1.16), encoded by gnl_DSMZ_unitig_0_quiver_consensus_1456255_1457514 or gnl_DSMZ_unitig_0_quiver_consensus_2229361_2230407.
- CoA + Benzoyl acetyl-CoA <=> H+ + Acetyl-CoA + Benzoyl-CoA in the cytosol. rxn03796 (EC 2.3.1.9, 2.3.1.16), encoded by gnl_DSMZ_unitig_0_quiver_consensus_1456255_1457514 or gnl_DSMZ_unitig_0_quiver_consensus_2229361_2230407.
- Acetyl-CoA + Acyl-CoA <=> CoA + 3-Oxoacyl-CoA in the cytosol. Acyl-CoA:acetyl-CoA C-acyltransferase (EC 2.3.1.9, 2.3.1.16), encoded by gnl_DSMZ_unitig_0_quiver_consensus_1456255_1457514 or gnl_DSMZ_unitig_0_quiver_consensus_2229361_2230407.
- Acetyl-CoA + Lauroyl-CoA <=> CoA + 3-Oxotetradecanoyl-CoA in the cytosol. Lauroyl-CoA:acetyl-CoA C-acyltransferase (EC 2.3.1.9, 2.3.1.16), encoded by gnl_DSMZ_unitig_0_quiver_consensus_1456255_1457514 or gnl_DSMZ_unitig_0_quiver_consensus_2229361_2230407.
- Acetyl-CoA + OPC6-CoA <=> CoA + 3-Oxo-OPC8-CoA in the cytosol. rxn07681 (EC 2.3.1.9, 2.3.1.16), encoded by gnl_DSMZ_unitig_0_quiver_consensus_1456255_1457514 or gnl_DSMZ_unitig_0_quiver_consensus_2229361_2230407.
- Acetyl-CoA + OPC4-CoA <=> CoA + 3-Oxo-OPC6-CoA in the cytosol. rxn07685 (EC 2.3.1.9, 2.3.1.16), encoded by gnl_DSMZ_unitig_0_quiver_consensus_1456255_1457514 or gnl_DSMZ_unitig_0_quiver_consensus_2229361_2230407.
- Acetyl-CoA + (+)-7-Isojasmonic acid CoA <=> CoA + 3-Oxo-OPC4-CoA in the cytosol. rxn07689 (EC 2.3.1.9, 2.3.1.16), encoded by gnl_DSMZ_unitig_0_quiver_consensus_1456255_1457514 or gnl_DSMZ_unitig_0_quiver_consensus_2229361_2230407.
- Acetyl-CoA + (4Z,7Z,10Z,13Z,16Z,19Z)-Docosahexaenoyl-CoA <=> CoA + (6Z,9Z,12Z,15Z,18Z,21Z)-3-Oxotetracosahexa-6,9,12,15,18,21-enoyl-CoA in the cytosol. rxn07727 (EC 2.3.1.9, 2.3.1.16), encoded by gnl_DSMZ_unitig_0_quiver_consensus_1456255_1457514 or gnl_DSMZ_unitig_0_quiver_consensus_2229361_2230407.
- Acetyl-CoA + (4Z,7Z,10Z,13Z,16Z)-Docosapentaenoyl-CoA <=> CoA + (6Z,9Z,12Z,15Z,18Z)-3-Oxotetracosapenta-6,9,12,15,18-enoyl-CoA in the cytosol. rxn07743 (EC 2.3.1.9, 2.3.1.16), encoded by gnl_DSMZ_unitig_0_quiver_consensus_1456255_1457514 or gnl_DSMZ_unitig_0_quiver_consensus_2229361_2230407.
- CoA + 7-Methyl-3-oxo-6-octenoyl-CoA <=> Acetyl-CoA + 5-Methylhex-4-enoyl-CoA in the cytosol. 7-methyl-3-oxo-6-octenoyl-CoA:acetyl-CoA C-acyltransferase (EC 2.3.1.9, 2.3.1.16), encoded by gnl_DSMZ_unitig_0_quiver_consensus_1456255_1457514 or gnl_DSMZ_unitig_0_quiver_consensus_2229361_2230407.
- CoA + 5-Methyl-3-oxo-4-hexenoyl-CoA <=> H+ + Acetyl-CoA + Dimethylacryloyl-CoA in the cytosol. 3-methylcrotonyl-CoA:acetyl-CoA C-acyltransferase (EC 2.3.1.9, 2.3.1.16), encoded by gnl_DSMZ_unitig_0_quiver_consensus_1456255_1457514 or gnl_DSMZ_unitig_0_quiver_consensus_2229361_2230407.
- CoA + 3alpha,7alpha-Dihydroxy-5beta-24-oxocholestanoyl-CoA => Propionyl-CoA + Chenodeoxyglycocholoyl-CoA in the cytosol. acetyl-CoA C-acyltransferase, putative / 3-ketoacyl-CoA thiolase, putative (EC 2.3.1.9, 2.3.1.16), encoded by gnl_DSMZ_unitig_0_quiver_consensus_1456255_1457514 or gnl_DSMZ_unitig_0_quiver_consensus_2229361_2230407.
- CoA + 3-Oxostearoyl-CoA => H+ + Acetyl-CoA + Palmitoyl-CoA in the cytosol. 3-ketoacyl-CoA thiolase (EC 2.3.1.9, 2.3.1.16), encoded by gnl_DSMZ_unitig_0_quiver_consensus_1456255_1457514 or gnl_DSMZ_unitig_0_quiver_consensus_2229361_2230407.
- O2 + Palmitoyl-CoA => H2O2 + (2E)-Hexadecenoyl-CoA in the cytosol. acyl-CoA oxidase (hexadecanoyl-CoA), peroxisomal (EC 1.3.3.6), encoded by gnl_DSMZ_unitig_0_quiver_consensus_1452442_1450574 or gnl_DSMZ_unitig_0_quiver_consensus_2608946_2607795.
- H+ + O2 + strcoa => H2O2 + (2E)-Octadecenoyl-CoA in the cytosol. acyl-CoA oxidase (octadecanoyl-CoA), peroxisomal (EC 1.3.3.6), encoded by gnl_DSMZ_unitig_0_quiver_consensus_1452442_1450574 or gnl_DSMZ_unitig_0_quiver_consensus_2608946_2607795.
- O2 + Myristoyl-CoA => H2O2 + (2E)-Tetradecenoyl-CoA in the cytosol. acyl-CoA oxidase (EC 1.3.3.6), encoded by gnl_DSMZ_unitig_0_quiver_consensus_1452442_1450574 or gnl_DSMZ_unitig_0_quiver_consensus_2608946_2607795.
- O2 + Lauroyl-CoA => H2O2 + (2E)-Dodecenoyl-CoA in the cytosol. acyl-CoA oxidase (dodecanoyl-CoA), peroxisomal (EC 1.3.3.6), encoded by gnl_DSMZ_unitig_0_quiver_consensus_1452442_1450574 or gnl_DSMZ_unitig_0_quiver_consensus_2608946_2607795.
- O2 + Decanoyl-CoA => H2O2 + (2E)-Decenoyl-CoA in the cytosol. acyl-CoA oxidase (decanoyl-CoA), peroxisomal (EC 1.3.3.6), encoded by gnl_DSMZ_unitig_0_quiver_consensus_1452442_1450574 or gnl_DSMZ_unitig_0_quiver_consensus_2608946_2607795.